One subsystem of AA3 (Toepfer-Lab/C7-maize-syncom), a genome-scale metabolic model of an organism or community that the file does not name: 6 reactions and 8 genes.
The model file names no subsystems; reactions are grouped by the subsystem or pathway that their identifiers have in BiGG, VMH, KEGG or MetaCyc, so a group may be only a fragment of its pathway.

reaction | equation | compartment | EC | gene rule | PMID
Glutamine synthetase | ATP + L-Glutamate + Ammonium => ADP + L-Glutamine + H+ + Phosphate | cytosol | 6.3.1.2 | WP_071291904.1 or WP_079235857.1 | -
Glutaminase | L-Glutamine + H2O => L-Glutamate + Ammonium | cytosol | 1.4.1.13, 1.4.7.1, 3.5.1.2, 3.5.1.38, 4.3.3.6, 6.3.4.2, 6.3.5.2, 6.3.5.4, 6.3.5.5 | WP_079238603.1 | -
Glutamate dehydrogenase  NAD | L-Glutamate + H2O + NAD+ <=> 2-Oxoglutarate + H+ + NADH + Ammonium | cytosol | 1.4.1.2, 1.4.1.3, 1.4.1.4 | WP_079237580.1 | -
Glutamate dehydrogenase (NADP) | L-Glutamate + H2O + NADP+ <=> 2-Oxoglutarate + H+ + NADPH + Ammonium | cytosol | 1.4.1.13, 1.4.1.3, 1.4.1.4 | WP_079236951.1 | -
Glutamate synthase  NADH2 | 2-Oxoglutarate + L-Glutamine + H+ + NADH => 2 L-Glutamate + NAD+ | cytosol | 1.4.1.14 | WP_079236951.1 or WP_079237908.1 | -
Glutamate synthase (NADPH) | 2-Oxoglutarate + L-Glutamine + H+ + NADPH => 2 L-Glutamate + NADP+ | cytosol | 1.4.1.13 | WP_079236951.1 or (WP_079236142.1 and WP_099051970.1) | -

Subsystem: Glutamate metabolism